One subsystem of KBase model GCF_000007945.1, a genome-scale metabolic model of [Haemophilus] ducreyi 35000HP: 5 reactions and 3 genes.
The model file names no subsystems; reactions are grouped by the subsystem or pathway that their identifiers have in BiGG, VMH, KEGG or MetaCyc, so a group may be only a fragment of its pathway.

1. Biotin synthase, EC 2.8.1.6
   S-Adenosyl-L-methionine + S + Dethiobiotin → L-Methionine + H+ + BIOT + 5'-Deoxyadenosine  (cytosol)
   Genes: HD_RS04150

2. 2C-methyl-D-erythritol 2,4 cyclodiphosphate dehydratase
   NADH + H+ + 2-C-methyl-D-erythritol2-4-cyclodiphosphate → H2O + NAD + 1-Hydroxy-2-methyl-2-butenyl 4-diphosphate  (cytosol)
   Genes: HD_RS04285

3. S-adenosylmethione:2-demethylmenaquinone methyltransferase
   S-Adenosyl-L-methionine + 2-Demethylmenaquinone 8 → S-Adenosyl-homocysteine + H+ + Menaquinone 8  (cytosol)
   Genes: HD_RS04335

4. thiazole phosphate synthesis
   ATP + L-Tyrosine + L-Cysteine + 1-deoxy-D-xylulose5-phosphate → H2O + CO2 + PPi + AMP + L-Alanine + 2 H+ + 4-Methyl-5--2-phosphoethyl-thiazole + 4-Hydroxy-benzylalcohol  (cytosol)

5. 4-amino-2-methyl-5-phosphomethylpyrimidine synthetase
   H2O + NAD + AIR → NADH + 2 Formate + 4 H+ + 4-Amino-5-phosphomethyl-2-methylpyrimidine  (cytosol)

Subsystem: Cofactor and Prosthetic Group Biosynthesis